A KEGG organism pathway
Organism: Synechocystis sp. PCC 6803 GT-I (Prokaryotes > Bacteria > Cyanobacteriota > Synechocystis)
The steps and any description are KEGG's general ones. This genome's genes are matched to them by orthology.

## Reaction sequence 1
(1) L-Aspartate => 4-Phospho-L-aspartate. ATP + L-Aspartate <=> ADP + 4-Phospho-L-aspartate (R00480, EC 2.7.2.4). Catalysed by aspartate kinase: lysC (SYNGTI_2971).
(2) 4-Phospho-L-aspartate => L-Aspartate 4-semialdehyde. L-Aspartate 4-semialdehyde + Orthophosphate + NADP+ <=> 4-Phospho-L-aspartate + NADPH + H+ (R02291, EC 1.2.1.11). Catalysed by aspartate-semialdehyde dehydrogenase: asd (SYNGTI_2905).
(3) L-Aspartate 4-semialdehyde => (2S,4S)-4-Hydroxy-2,3,4,5-tetrahydrodipicolinate. L-Aspartate 4-semialdehyde + Pyruvate <=> (2S,4S)-4-Hydroxy-2,3,4,5-tetrahydrodipicolinate + H2O (R10147, EC 4.3.3.7). Catalysed by 4-hydroxy-tetrahydrodipicolinate synthase: dapA (SYNGTI_2906).
(4) (2S,4S)-4-Hydroxy-2,3,4,5-tetrahydrodipicolinate => 2,3,4,5-Tetrahydrodipicolinate. 2,3,4,5-Tetrahydrodipicolinate + NAD+ + H2O <=> (2S,4S)-4-Hydroxy-2,3,4,5-tetrahydrodipicolinate + NADH + H+ (R04198, EC 1.17.1.8). Catalysed by 4-hydroxy-tetrahydrodipicolinate reductase: dapB (SYNGTI_0066). Alternatively: 2,3,4,5-Tetrahydrodipicolinate + NADP+ + H2O <=> (2S,4S)-4-Hydroxy-2,3,4,5-tetrahydrodipicolinate + NADPH + H+ (R04199, EC 1.17.1.8). Catalysed by 4-hydroxy-tetrahydrodipicolinate reductase: dapB.
(5) 2,3,4,5-Tetrahydrodipicolinate <=> LL-2,6-Diaminoheptanedioate. LL-2,6-Diaminoheptanedioate + 2-Oxoglutarate <=> 2,3,4,5-Tetrahydrodipicolinate + L-Glutamate + H2O (R07613, EC 2.6.1.83). Catalysed by LL-diaminopimelate aminotransferase: aspC (SYNGTI_2239), sll0480 (SYNGTI_2620).
(6) LL-2,6-Diaminoheptanedioate <=> meso-2,6-Diaminoheptanedioate (R02735, EC 5.1.1.7). Catalysed by diaminopimelate epimerase: dapF (SYNGTI_3078).
(7) meso-2,6-Diaminoheptanedioate => L-Lysine. meso-2,6-Diaminoheptanedioate <=> L-Lysine + CO2 (R00451, EC 4.1.1.20). Catalysed by diaminopimelate decarboxylase: lysA (SYNGTI_2867).

## Further reactions
- N-Succinyl-2-L-amino-6-oxoheptanedioate <=> N-Succinyl-LL-2,6-diaminoheptanedioate. N-Succinyl-LL-2,6-diaminoheptanedioate + 2-Oxoglutarate <=> N-Succinyl-2-L-amino-6-oxoheptanedioate + L-Glutamate (R04475, EC 2.6.1.17). Catalysed by acetylornithine/N-succinyldiaminopimelate aminotransferase: argD (SYNGTI_0584).
- meso-2,6-Diaminoheptanedioate => UDP-N-acetylmuramoyl-L-alanyl-gamma-D-glutamyl-meso-2,6-diaminopimelate. ATP + UDP-N-acetylmuramoyl-L-alanyl-D-glutamate + meso-2,6-Diaminoheptanedioate <=> ADP + Orthophosphate + UDP-N-acetylmuramoyl-L-alanyl-gamma-D-glutamyl-meso-2,6-diaminopimelate (R02788, EC 6.3.2.13). Catalysed by UDP-N-acetylmuramoyl-L-alanyl-D-glutamate--2,6-diaminopimelate ligase: murE (SYNGTI_2851).
- UDP-N-acetylmuramoyl-L-alanyl-gamma-D-glutamyl-meso-2,6-diaminopimelate => UDP-N-acetylmuramoyl-L-alanyl-D-glutamyl-6-carboxy-L-lysyl-D-alanyl-D-alanine. ATP + UDP-N-acetylmuramoyl-L-alanyl-gamma-D-glutamyl-meso-2,6-diaminopimelate + D-Alanyl-D-alanine <=> ADP + Orthophosphate + UDP-N-acetylmuramoyl-L-alanyl-D-glutamyl-6-carboxy-L-lysyl-D-alanyl-D-alanine (R04617, EC 6.3.2.10). Catalysed by UDP-N-acetylmuramoyl-tripeptide--D-alanyl-D-alanine ligase: murF (SYNGTI_1596).
- L-Homoserine <=> L-Aspartate 4-semialdehyde. L-Homoserine + NAD+ <=> L-Aspartate 4-semialdehyde + NADH + H+ (R01773, EC 1.1.1.3). Catalysed by homoserine dehydrogenase: thrA (SYNGTI_2361).
- L-Homoserine <=> L-Aspartate 4-semialdehyde. L-Homoserine + NADP+ <=> L-Aspartate 4-semialdehyde + NADPH + H+ (R01775, EC 1.1.1.3). Catalysed by homoserine dehydrogenase: thrA.

The pathway described above: Lysine biosynthesis - Synechocystis sp. PCC 6803 GT-I
KEGG pathway syt00300
Class: Metabolism > Amino acid metabolism

## Modules complete in this genome
- Lysine biosynthesis, DAP aminotransferase pathway, aspartate => lysine (M00527)
